Organism: Bos taurus

Reactions catalysed
DG(18:4(6Z,9Z,12Z,15Z)/18:4(6Z,9Z,12Z,15Z)/0:0) + Eicosapentaenoyl-CoA => TG(18:4(6Z,9Z,12Z,15Z)/18:4(6Z,9Z,12Z,15Z)/20:5(5Z,8Z,11Z,14Z,17Z)) + Coenzyme A
DG(18:4(6Z,9Z,12Z,15Z)/18:4(6Z,9Z,12Z,15Z)/0:0) + Docosanoyl-CoA => TG(18:4(6Z,9Z,12Z,15Z)/18:4(6Z,9Z,12Z,15Z)/22:0) + Coenzyme A
DG(18:4(6Z,9Z,12Z,15Z)/18:4(6Z,9Z,12Z,15Z)/0:0) + Erucoyl-CoA => TG(18:4(6Z,9Z,12Z,15Z)/18:4(6Z,9Z,12Z,15Z)/22:1(13Z)) + Coenzyme A
DG(18:4(6Z,9Z,12Z,15Z)/18:4(6Z,9Z,12Z,15Z)/0:0) + Docosadienoyl-CoA => TG(18:4(6Z,9Z,12Z,15Z)/18:4(6Z,9Z,12Z,15Z)/22:2(13Z,16Z)) + Coenzyme A
DG(18:4(6Z,9Z,12Z,15Z)/18:4(6Z,9Z,12Z,15Z)/0:0) + Adrenoyl-CoA => TG(18:4(6Z,9Z,12Z,15Z)/18:4(6Z,9Z,12Z,15Z)/22:4(7Z,10Z,13Z,16Z)) + Coenzyme A
DG(18:4(6Z,9Z,12Z,15Z)/18:4(6Z,9Z,12Z,15Z)/0:0) + Osbondoyl-CoA => TG(18:4(6Z,9Z,12Z,15Z)/18:4(6Z,9Z,12Z,15Z)/22:5(4Z,7Z,10Z,13Z,16Z)) + Coenzyme A
DG(18:4(6Z,9Z,12Z,15Z)/18:4(6Z,9Z,12Z,15Z)/0:0) + Clupanodonoyl-CoA => TG(18:4(6Z,9Z,12Z,15Z)/18:4(6Z,9Z,12Z,15Z)/22:5(7Z,10Z,13Z,16Z,19Z)) + Coenzyme A
DG(18:4(6Z,9Z,12Z,15Z)/18:4(6Z,9Z,12Z,15Z)/0:0) + Docosahexaenoyl-CoA => TG(18:4(6Z,9Z,12Z,15Z)/18:4(6Z,9Z,12Z,15Z)/22:6(4Z,7Z,10Z,13Z,16Z,19Z)) + Coenzyme A
DG(18:4(6Z,9Z,12Z,15Z)/18:4(6Z,9Z,12Z,15Z)/0:0) + Tetracosanoyl-CoA   => TG(18:4(6Z,9Z,12Z,15Z)/18:4(6Z,9Z,12Z,15Z)/24:0) + Coenzyme A
DG(18:4(6Z,9Z,12Z,15Z)/18:4(6Z,9Z,12Z,15Z)/0:0) + Nervonoyl-CoA => TG(18:4(6Z,9Z,12Z,15Z)/18:4(6Z,9Z,12Z,15Z)/24:1(15Z)) + Coenzyme A
DG(18:4(6Z,9Z,12Z,15Z)/20:0/0:0) + Eicosanoyl-CoA => TG(18:4(6Z,9Z,12Z,15Z)/20:0/20:0) + Coenzyme A
DG(18:4(6Z,9Z,12Z,15Z)/20:0/0:0) + Gondoyl-CoA => TG(18:4(6Z,9Z,12Z,15Z)/20:0/20:1(11Z)) + Coenzyme A
DG(18:4(6Z,9Z,12Z,15Z)/20:0/0:0) + Eicosadienoyl-CoA => TG(18:4(6Z,9Z,12Z,15Z)/20:0/20:2(11Z,14Z)) + Coenzyme A
DG(18:4(6Z,9Z,12Z,15Z)/20:0/0:0) + Meadoyl-CoA => TG(18:4(6Z,9Z,12Z,15Z)/20:0/20:3(5Z,8Z,11Z)) + Coenzyme A
DG(18:4(6Z,9Z,12Z,15Z)/20:0/0:0) + Dihomo-γ-Linolenoyl-CoA => TG(18:4(6Z,9Z,12Z,15Z)/20:0/20:3(8Z,11Z,14Z)) + Coenzyme A
DG(18:4(6Z,9Z,12Z,15Z)/20:0/0:0) + Arachidonyl-CoA => TG(18:4(6Z,9Z,12Z,15Z)/20:0/20:4(5Z,8Z,11Z,14Z)) + Coenzyme A
DG(18:4(6Z,9Z,12Z,15Z)/20:0/0:0) + Eicosatetraenoyl-CoA => TG(18:4(6Z,9Z,12Z,15Z)/20:0/20:4(8Z,11Z,14Z,17Z)) + Coenzyme A
DG(18:4(6Z,9Z,12Z,15Z)/20:0/0:0) + Eicosapentaenoyl-CoA => TG(18:4(6Z,9Z,12Z,15Z)/20:0/20:5(5Z,8Z,11Z,14Z,17Z)) + Coenzyme A
DG(18:4(6Z,9Z,12Z,15Z)/20:0/0:0) + Docosanoyl-CoA => TG(18:4(6Z,9Z,12Z,15Z)/20:0/22:0) + Coenzyme A
DG(18:4(6Z,9Z,12Z,15Z)/20:0/0:0) + Erucoyl-CoA => TG(18:4(6Z,9Z,12Z,15Z)/20:0/22:1(13Z)) + Coenzyme A
DG(18:4(6Z,9Z,12Z,15Z)/20:0/0:0) + Docosadienoyl-CoA => TG(18:4(6Z,9Z,12Z,15Z)/20:0/22:2(13Z,16Z)) + Coenzyme A
DG(18:4(6Z,9Z,12Z,15Z)/20:0/0:0) + Adrenoyl-CoA => TG(18:4(6Z,9Z,12Z,15Z)/20:0/22:4(7Z,10Z,13Z,16Z)) + Coenzyme A
DG(18:4(6Z,9Z,12Z,15Z)/20:0/0:0) + Osbondoyl-CoA => TG(18:4(6Z,9Z,12Z,15Z)/20:0/22:5(4Z,7Z,10Z,13Z,16Z)) + Coenzyme A
DG(18:4(6Z,9Z,12Z,15Z)/20:0/0:0) + Clupanodonoyl-CoA => TG(18:4(6Z,9Z,12Z,15Z)/20:0/22:5(7Z,10Z,13Z,16Z,19Z)) + Coenzyme A
DG(18:4(6Z,9Z,12Z,15Z)/20:0/0:0) + Docosahexaenoyl-CoA => TG(18:4(6Z,9Z,12Z,15Z)/20:0/22:6(4Z,7Z,10Z,13Z,16Z,19Z)) + Coenzyme A
DG(18:4(6Z,9Z,12Z,15Z)/20:0/0:0) + Tetracosanoyl-CoA   => TG(18:4(6Z,9Z,12Z,15Z)/20:0/24:0) + Coenzyme A
DG(18:4(6Z,9Z,12Z,15Z)/20:0/0:0) + Nervonoyl-CoA => TG(18:4(6Z,9Z,12Z,15Z)/20:0/24:1(15Z)) + Coenzyme A
DG(18:4(6Z,9Z,12Z,15Z)/20:1(11Z)/0:0) + Gondoyl-CoA => TG(18:4(6Z,9Z,12Z,15Z)/20:1(11Z)/20:1(11Z)) + Coenzyme A
DG(18:4(6Z,9Z,12Z,15Z)/20:1(11Z)/0:0) + Eicosadienoyl-CoA => TG(18:4(6Z,9Z,12Z,15Z)/20:1(11Z)/20:2(11Z,14Z)) + Coenzyme A
DG(18:4(6Z,9Z,12Z,15Z)/20:1(11Z)/0:0) + Meadoyl-CoA => TG(18:4(6Z,9Z,12Z,15Z)/20:1(11Z)/20:3(5Z,8Z,11Z)) + Coenzyme A
DG(18:4(6Z,9Z,12Z,15Z)/20:1(11Z)/0:0) + Dihomo-γ-Linolenoyl-CoA => TG(18:4(6Z,9Z,12Z,15Z)/20:1(11Z)/20:3(8Z,11Z,14Z)) + Coenzyme A
DG(18:4(6Z,9Z,12Z,15Z)/20:1(11Z)/0:0) + Arachidonyl-CoA => TG(18:4(6Z,9Z,12Z,15Z)/20:1(11Z)/20:4(5Z,8Z,11Z,14Z)) + Coenzyme A
DG(18:4(6Z,9Z,12Z,15Z)/20:1(11Z)/0:0) + Eicosatetraenoyl-CoA => TG(18:4(6Z,9Z,12Z,15Z)/20:1(11Z)/20:4(8Z,11Z,14Z,17Z)) + Coenzyme A
DG(18:4(6Z,9Z,12Z,15Z)/20:1(11Z)/0:0) + Eicosapentaenoyl-CoA => TG(18:4(6Z,9Z,12Z,15Z)/20:1(11Z)/20:5(5Z,8Z,11Z,14Z,17Z)) + Coenzyme A
DG(18:4(6Z,9Z,12Z,15Z)/20:1(11Z)/0:0) + Docosanoyl-CoA => TG(18:4(6Z,9Z,12Z,15Z)/20:1(11Z)/22:0) + Coenzyme A
DG(18:4(6Z,9Z,12Z,15Z)/20:1(11Z)/0:0) + Erucoyl-CoA => TG(18:4(6Z,9Z,12Z,15Z)/20:1(11Z)/22:1(13Z)) + Coenzyme A
DG(18:4(6Z,9Z,12Z,15Z)/20:1(11Z)/0:0) + Docosadienoyl-CoA => TG(18:4(6Z,9Z,12Z,15Z)/20:1(11Z)/22:2(13Z,16Z)) + Coenzyme A
DG(18:4(6Z,9Z,12Z,15Z)/20:1(11Z)/0:0) + Adrenoyl-CoA => TG(18:4(6Z,9Z,12Z,15Z)/20:1(11Z)/22:4(7Z,10Z,13Z,16Z)) + Coenzyme A
DG(18:4(6Z,9Z,12Z,15Z)/20:1(11Z)/0:0) + Osbondoyl-CoA => TG(18:4(6Z,9Z,12Z,15Z)/20:1(11Z)/22:5(4Z,7Z,10Z,13Z,16Z)) + Coenzyme A
DG(18:4(6Z,9Z,12Z,15Z)/20:1(11Z)/0:0) + Clupanodonoyl-CoA => TG(18:4(6Z,9Z,12Z,15Z)/20:1(11Z)/22:5(7Z,10Z,13Z,16Z,19Z)) + Coenzyme A
DG(18:4(6Z,9Z,12Z,15Z)/20:1(11Z)/0:0) + Docosahexaenoyl-CoA => TG(18:4(6Z,9Z,12Z,15Z)/20:1(11Z)/22:6(4Z,7Z,10Z,13Z,16Z,19Z)) + Coenzyme A
DG(18:4(6Z,9Z,12Z,15Z)/20:1(11Z)/0:0) + Tetracosanoyl-CoA   => TG(18:4(6Z,9Z,12Z,15Z)/20:1(11Z)/24:0) + Coenzyme A
DG(18:4(6Z,9Z,12Z,15Z)/20:1(11Z)/0:0) + Nervonoyl-CoA => TG(18:4(6Z,9Z,12Z,15Z)/20:1(11Z)/24:1(15Z)) + Coenzyme A
DG(18:4(6Z,9Z,12Z,15Z)/20:2(11Z,14Z)/0:0) + Eicosadienoyl-CoA => TG(18:4(6Z,9Z,12Z,15Z)/20:2(11Z,14Z)/20:2(11Z,14Z)) + Coenzyme A
DG(18:4(6Z,9Z,12Z,15Z)/20:2(11Z,14Z)/0:0) + Meadoyl-CoA => TG(18:4(6Z,9Z,12Z,15Z)/20:2(11Z,14Z)/20:3(5Z,8Z,11Z)) + Coenzyme A
DG(18:4(6Z,9Z,12Z,15Z)/20:2(11Z,14Z)/0:0) + Dihomo-γ-Linolenoyl-CoA => TG(18:4(6Z,9Z,12Z,15Z)/20:2(11Z,14Z)/20:3(8Z,11Z,14Z)) + Coenzyme A
DG(18:4(6Z,9Z,12Z,15Z)/20:2(11Z,14Z)/0:0) + Arachidonyl-CoA => TG(18:4(6Z,9Z,12Z,15Z)/20:2(11Z,14Z)/20:4(5Z,8Z,11Z,14Z)) + Coenzyme A
DG(18:4(6Z,9Z,12Z,15Z)/20:2(11Z,14Z)/0:0) + Eicosatetraenoyl-CoA => TG(18:4(6Z,9Z,12Z,15Z)/20:2(11Z,14Z)/20:4(8Z,11Z,14Z,17Z)) + Coenzyme A
DG(18:4(6Z,9Z,12Z,15Z)/20:2(11Z,14Z)/0:0) + Eicosapentaenoyl-CoA => TG(18:4(6Z,9Z,12Z,15Z)/20:2(11Z,14Z)/20:5(5Z,8Z,11Z,14Z,17Z)) + Coenzyme A
DG(18:4(6Z,9Z,12Z,15Z)/20:2(11Z,14Z)/0:0) + Docosanoyl-CoA => TG(18:4(6Z,9Z,12Z,15Z)/20:2(11Z,14Z)/22:0) + Coenzyme A
DG(18:4(6Z,9Z,12Z,15Z)/20:2(11Z,14Z)/0:0) + Erucoyl-CoA => TG(18:4(6Z,9Z,12Z,15Z)/20:2(11Z,14Z)/22:1(13Z)) + Coenzyme A
DG(18:4(6Z,9Z,12Z,15Z)/20:2(11Z,14Z)/0:0) + Docosadienoyl-CoA => TG(18:4(6Z,9Z,12Z,15Z)/20:2(11Z,14Z)/22:2(13Z,16Z)) + Coenzyme A
DG(18:4(6Z,9Z,12Z,15Z)/20:2(11Z,14Z)/0:0) + Adrenoyl-CoA => TG(18:4(6Z,9Z,12Z,15Z)/20:2(11Z,14Z)/22:4(7Z,10Z,13Z,16Z)) + Coenzyme A
DG(18:4(6Z,9Z,12Z,15Z)/20:2(11Z,14Z)/0:0) + Osbondoyl-CoA => TG(18:4(6Z,9Z,12Z,15Z)/20:2(11Z,14Z)/22:5(4Z,7Z,10Z,13Z,16Z)) + Coenzyme A
DG(18:4(6Z,9Z,12Z,15Z)/20:2(11Z,14Z)/0:0) + Clupanodonoyl-CoA => TG(18:4(6Z,9Z,12Z,15Z)/20:2(11Z,14Z)/22:5(7Z,10Z,13Z,16Z,19Z)) + Coenzyme A
DG(18:4(6Z,9Z,12Z,15Z)/20:2(11Z,14Z)/0:0) + Docosahexaenoyl-CoA => TG(18:4(6Z,9Z,12Z,15Z)/20:2(11Z,14Z)/22:6(4Z,7Z,10Z,13Z,16Z,19Z)) + Coenzyme A
DG(18:4(6Z,9Z,12Z,15Z)/20:2(11Z,14Z)/0:0) + Tetracosanoyl-CoA   => TG(18:4(6Z,9Z,12Z,15Z)/20:2(11Z,14Z)/24:0) + Coenzyme A
DG(18:4(6Z,9Z,12Z,15Z)/20:2(11Z,14Z)/0:0) + Nervonoyl-CoA => TG(18:4(6Z,9Z,12Z,15Z)/20:2(11Z,14Z)/24:1(15Z)) + Coenzyme A
DG(18:4(6Z,9Z,12Z,15Z)/20:3(5Z,8Z,11Z)/0:0) + Meadoyl-CoA => TG(18:4(6Z,9Z,12Z,15Z)/20:3(5Z,8Z,11Z)/20:3(5Z,8Z,11Z)) + Coenzyme A
DG(18:4(6Z,9Z,12Z,15Z)/20:3(5Z,8Z,11Z)/0:0) + Dihomo-γ-Linolenoyl-CoA => TG(18:4(6Z,9Z,12Z,15Z)/20:3(5Z,8Z,11Z)/20:3(8Z,11Z,14Z)) + Coenzyme A
DG(18:4(6Z,9Z,12Z,15Z)/20:3(5Z,8Z,11Z)/0:0) + Arachidonyl-CoA => TG(18:4(6Z,9Z,12Z,15Z)/20:3(5Z,8Z,11Z)/20:4(5Z,8Z,11Z,14Z)) + Coenzyme A
DG(18:4(6Z,9Z,12Z,15Z)/20:3(5Z,8Z,11Z)/0:0) + Eicosatetraenoyl-CoA => TG(18:4(6Z,9Z,12Z,15Z)/20:3(5Z,8Z,11Z)/20:4(8Z,11Z,14Z,17Z)) + Coenzyme A
DG(18:4(6Z,9Z,12Z,15Z)/20:3(5Z,8Z,11Z)/0:0) + Eicosapentaenoyl-CoA => TG(18:4(6Z,9Z,12Z,15Z)/20:3(5Z,8Z,11Z)/20:5(5Z,8Z,11Z,14Z,17Z)) + Coenzyme A
DG(18:4(6Z,9Z,12Z,15Z)/20:3(5Z,8Z,11Z)/0:0) + Docosanoyl-CoA => TG(18:4(6Z,9Z,12Z,15Z)/20:3(5Z,8Z,11Z)/22:0) + Coenzyme A
DG(18:4(6Z,9Z,12Z,15Z)/20:3(5Z,8Z,11Z)/0:0) + Erucoyl-CoA => TG(18:4(6Z,9Z,12Z,15Z)/20:3(5Z,8Z,11Z)/22:1(13Z)) + Coenzyme A
DG(18:4(6Z,9Z,12Z,15Z)/20:3(5Z,8Z,11Z)/0:0) + Docosadienoyl-CoA => TG(18:4(6Z,9Z,12Z,15Z)/20:3(5Z,8Z,11Z)/22:2(13Z,16Z)) + Coenzyme A
DG(18:4(6Z,9Z,12Z,15Z)/20:3(5Z,8Z,11Z)/0:0) + Adrenoyl-CoA => TG(18:4(6Z,9Z,12Z,15Z)/20:3(5Z,8Z,11Z)/22:4(7Z,10Z,13Z,16Z)) + Coenzyme A
DG(18:4(6Z,9Z,12Z,15Z)/20:3(5Z,8Z,11Z)/0:0) + Osbondoyl-CoA => TG(18:4(6Z,9Z,12Z,15Z)/20:3(5Z,8Z,11Z)/22:5(4Z,7Z,10Z,13Z,16Z)) + Coenzyme A
DG(18:4(6Z,9Z,12Z,15Z)/20:3(5Z,8Z,11Z)/0:0) + Clupanodonoyl-CoA => TG(18:4(6Z,9Z,12Z,15Z)/20:3(5Z,8Z,11Z)/22:5(7Z,10Z,13Z,16Z,19Z)) + Coenzyme A
DG(18:4(6Z,9Z,12Z,15Z)/20:3(5Z,8Z,11Z)/0:0) + Docosahexaenoyl-CoA => TG(18:4(6Z,9Z,12Z,15Z)/20:3(5Z,8Z,11Z)/22:6(4Z,7Z,10Z,13Z,16Z,19Z)) + Coenzyme A
DG(18:4(6Z,9Z,12Z,15Z)/20:3(5Z,8Z,11Z)/0:0) + Tetracosanoyl-CoA   => TG(18:4(6Z,9Z,12Z,15Z)/20:3(5Z,8Z,11Z)/24:0) + Coenzyme A
DG(18:4(6Z,9Z,12Z,15Z)/20:3(5Z,8Z,11Z)/0:0) + Nervonoyl-CoA => TG(18:4(6Z,9Z,12Z,15Z)/20:3(5Z,8Z,11Z)/24:1(15Z)) + Coenzyme A
DG(18:4(6Z,9Z,12Z,15Z)/20:3(8Z,11Z,14Z)/0:0) + Dihomo-γ-Linolenoyl-CoA => TG(18:4(6Z,9Z,12Z,15Z)/20:3(8Z,11Z,14Z)/20:3(8Z,11Z,14Z)) + Coenzyme A
DG(18:4(6Z,9Z,12Z,15Z)/20:3(8Z,11Z,14Z)/0:0) + Arachidonyl-CoA => TG(18:4(6Z,9Z,12Z,15Z)/20:3(8Z,11Z,14Z)/20:4(5Z,8Z,11Z,14Z)) + Coenzyme A
DG(18:4(6Z,9Z,12Z,15Z)/20:3(8Z,11Z,14Z)/0:0) + Eicosatetraenoyl-CoA => TG(18:4(6Z,9Z,12Z,15Z)/20:3(8Z,11Z,14Z)/20:4(8Z,11Z,14Z,17Z)) + Coenzyme A
DG(18:4(6Z,9Z,12Z,15Z)/20:3(8Z,11Z,14Z)/0:0) + Eicosapentaenoyl-CoA => TG(18:4(6Z,9Z,12Z,15Z)/20:3(8Z,11Z,14Z)/20:5(5Z,8Z,11Z,14Z,17Z)) + Coenzyme A
DG(18:4(6Z,9Z,12Z,15Z)/20:3(8Z,11Z,14Z)/0:0) + Docosanoyl-CoA => TG(18:4(6Z,9Z,12Z,15Z)/20:3(8Z,11Z,14Z)/22:0) + Coenzyme A
DG(18:4(6Z,9Z,12Z,15Z)/20:3(8Z,11Z,14Z)/0:0) + Erucoyl-CoA => TG(18:4(6Z,9Z,12Z,15Z)/20:3(8Z,11Z,14Z)/22:1(13Z)) + Coenzyme A
DG(18:4(6Z,9Z,12Z,15Z)/20:3(8Z,11Z,14Z)/0:0) + Docosadienoyl-CoA => TG(18:4(6Z,9Z,12Z,15Z)/20:3(8Z,11Z,14Z)/22:2(13Z,16Z)) + Coenzyme A
DG(18:4(6Z,9Z,12Z,15Z)/20:3(8Z,11Z,14Z)/0:0) + Adrenoyl-CoA => TG(18:4(6Z,9Z,12Z,15Z)/20:3(8Z,11Z,14Z)/22:4(7Z,10Z,13Z,16Z)) + Coenzyme A
DG(18:4(6Z,9Z,12Z,15Z)/20:3(8Z,11Z,14Z)/0:0) + Osbondoyl-CoA => TG(18:4(6Z,9Z,12Z,15Z)/20:3(8Z,11Z,14Z)/22:5(4Z,7Z,10Z,13Z,16Z)) + Coenzyme A
DG(18:4(6Z,9Z,12Z,15Z)/20:3(8Z,11Z,14Z)/0:0) + Clupanodonoyl-CoA => TG(18:4(6Z,9Z,12Z,15Z)/20:3(8Z,11Z,14Z)/22:5(7Z,10Z,13Z,16Z,19Z)) + Coenzyme A
DG(18:4(6Z,9Z,12Z,15Z)/20:3(8Z,11Z,14Z)/0:0) + Docosahexaenoyl-CoA => TG(18:4(6Z,9Z,12Z,15Z)/20:3(8Z,11Z,14Z)/22:6(4Z,7Z,10Z,13Z,16Z,19Z)) + Coenzyme A
DG(18:4(6Z,9Z,12Z,15Z)/20:3(8Z,11Z,14Z)/0:0) + Tetracosanoyl-CoA   => TG(18:4(6Z,9Z,12Z,15Z)/20:3(8Z,11Z,14Z)/24:0) + Coenzyme A
DG(18:4(6Z,9Z,12Z,15Z)/20:3(8Z,11Z,14Z)/0:0) + Nervonoyl-CoA => TG(18:4(6Z,9Z,12Z,15Z)/20:3(8Z,11Z,14Z)/24:1(15Z)) + Coenzyme A
DG(18:4(6Z,9Z,12Z,15Z)/20:4(5Z,8Z,11Z,14Z)/0:0) + Arachidonyl-CoA => TG(18:4(6Z,9Z,12Z,15Z)/20:4(5Z,8Z,11Z,14Z)/20:4(5Z,8Z,11Z,14Z)) + Coenzyme A
DG(18:4(6Z,9Z,12Z,15Z)/20:4(5Z,8Z,11Z,14Z)/0:0) + Eicosatetraenoyl-CoA => TG(18:4(6Z,9Z,12Z,15Z)/20:4(5Z,8Z,11Z,14Z)/20:4(8Z,11Z,14Z,17Z)) + Coenzyme A
DG(18:4(6Z,9Z,12Z,15Z)/20:4(5Z,8Z,11Z,14Z)/0:0) + Eicosapentaenoyl-CoA => TG(18:4(6Z,9Z,12Z,15Z)/20:4(5Z,8Z,11Z,14Z)/20:5(5Z,8Z,11Z,14Z,17Z)) + Coenzyme A
DG(18:4(6Z,9Z,12Z,15Z)/20:4(5Z,8Z,11Z,14Z)/0:0) + Docosanoyl-CoA => TG(18:4(6Z,9Z,12Z,15Z)/20:4(5Z,8Z,11Z,14Z)/22:0) + Coenzyme A
DG(18:4(6Z,9Z,12Z,15Z)/20:4(5Z,8Z,11Z,14Z)/0:0) + Erucoyl-CoA => TG(18:4(6Z,9Z,12Z,15Z)/20:4(5Z,8Z,11Z,14Z)/22:1(13Z)) + Coenzyme A
DG(18:4(6Z,9Z,12Z,15Z)/20:4(5Z,8Z,11Z,14Z)/0:0) + Docosadienoyl-CoA => TG(18:4(6Z,9Z,12Z,15Z)/20:4(5Z,8Z,11Z,14Z)/22:2(13Z,16Z)) + Coenzyme A
DG(18:4(6Z,9Z,12Z,15Z)/20:4(5Z,8Z,11Z,14Z)/0:0) + Adrenoyl-CoA => TG(18:4(6Z,9Z,12Z,15Z)/20:4(5Z,8Z,11Z,14Z)/22:4(7Z,10Z,13Z,16Z)) + Coenzyme A
DG(18:4(6Z,9Z,12Z,15Z)/20:4(5Z,8Z,11Z,14Z)/0:0) + Osbondoyl-CoA => TG(18:4(6Z,9Z,12Z,15Z)/20:4(5Z,8Z,11Z,14Z)/22:5(4Z,7Z,10Z,13Z,16Z)) + Coenzyme A
DG(18:4(6Z,9Z,12Z,15Z)/20:4(5Z,8Z,11Z,14Z)/0:0) + Clupanodonoyl-CoA => TG(18:4(6Z,9Z,12Z,15Z)/20:4(5Z,8Z,11Z,14Z)/22:5(7Z,10Z,13Z,16Z,19Z)) + Coenzyme A
DG(18:4(6Z,9Z,12Z,15Z)/20:4(5Z,8Z,11Z,14Z)/0:0) + Docosahexaenoyl-CoA => TG(18:4(6Z,9Z,12Z,15Z)/20:4(5Z,8Z,11Z,14Z)/22:6(4Z,7Z,10Z,13Z,16Z,19Z)) + Coenzyme A
DG(18:4(6Z,9Z,12Z,15Z)/20:4(5Z,8Z,11Z,14Z)/0:0) + Tetracosanoyl-CoA   => TG(18:4(6Z,9Z,12Z,15Z)/20:4(5Z,8Z,11Z,14Z)/24:0) + Coenzyme A
DG(18:4(6Z,9Z,12Z,15Z)/20:4(5Z,8Z,11Z,14Z)/0:0) + Nervonoyl-CoA => TG(18:4(6Z,9Z,12Z,15Z)/20:4(5Z,8Z,11Z,14Z)/24:1(15Z)) + Coenzyme A
DG(18:4(6Z,9Z,12Z,15Z)/20:4(8Z,11Z,14Z,17Z)/0:0) + Eicosatetraenoyl-CoA => TG(18:4(6Z,9Z,12Z,15Z)/20:4(8Z,11Z,14Z,17Z)/20:4(8Z,11Z,14Z,17Z)) + Coenzyme A
DG(18:4(6Z,9Z,12Z,15Z)/20:4(8Z,11Z,14Z,17Z)/0:0) + Eicosapentaenoyl-CoA => TG(18:4(6Z,9Z,12Z,15Z)/20:4(8Z,11Z,14Z,17Z)/20:5(5Z,8Z,11Z,14Z,17Z)) + Coenzyme A
DG(18:4(6Z,9Z,12Z,15Z)/20:4(8Z,11Z,14Z,17Z)/0:0) + Docosanoyl-CoA => TG(18:4(6Z,9Z,12Z,15Z)/20:4(8Z,11Z,14Z,17Z)/22:0) + Coenzyme A
DG(18:4(6Z,9Z,12Z,15Z)/20:4(8Z,11Z,14Z,17Z)/0:0) + Erucoyl-CoA => TG(18:4(6Z,9Z,12Z,15Z)/20:4(8Z,11Z,14Z,17Z)/22:1(13Z)) + Coenzyme A
DG(18:4(6Z,9Z,12Z,15Z)/20:4(8Z,11Z,14Z,17Z)/0:0) + Docosadienoyl-CoA => TG(18:4(6Z,9Z,12Z,15Z)/20:4(8Z,11Z,14Z,17Z)/22:2(13Z,16Z)) + Coenzyme A
DG(18:4(6Z,9Z,12Z,15Z)/20:4(8Z,11Z,14Z,17Z)/0:0) + Adrenoyl-CoA => TG(18:4(6Z,9Z,12Z,15Z)/20:4(8Z,11Z,14Z,17Z)/22:4(7Z,10Z,13Z,16Z)) + Coenzyme A
DG(18:4(6Z,9Z,12Z,15Z)/20:4(8Z,11Z,14Z,17Z)/0:0) + Osbondoyl-CoA => TG(18:4(6Z,9Z,12Z,15Z)/20:4(8Z,11Z,14Z,17Z)/22:5(4Z,7Z,10Z,13Z,16Z)) + Coenzyme A
DG(18:4(6Z,9Z,12Z,15Z)/20:4(8Z,11Z,14Z,17Z)/0:0) + Clupanodonoyl-CoA => TG(18:4(6Z,9Z,12Z,15Z)/20:4(8Z,11Z,14Z,17Z)/22:5(7Z,10Z,13Z,16Z,19Z)) + Coenzyme A
DG(18:4(6Z,9Z,12Z,15Z)/20:4(8Z,11Z,14Z,17Z)/0:0) + Docosahexaenoyl-CoA => TG(18:4(6Z,9Z,12Z,15Z)/20:4(8Z,11Z,14Z,17Z)/22:6(4Z,7Z,10Z,13Z,16Z,19Z)) + Coenzyme A
DG(18:4(6Z,9Z,12Z,15Z)/20:4(8Z,11Z,14Z,17Z)/0:0) + Tetracosanoyl-CoA   => TG(18:4(6Z,9Z,12Z,15Z)/20:4(8Z,11Z,14Z,17Z)/24:0) + Coenzyme A
DG(18:4(6Z,9Z,12Z,15Z)/20:4(8Z,11Z,14Z,17Z)/0:0) + Nervonoyl-CoA => TG(18:4(6Z,9Z,12Z,15Z)/20:4(8Z,11Z,14Z,17Z)/24:1(15Z)) + Coenzyme A
DG(18:4(6Z,9Z,12Z,15Z)/20:5(5Z,8Z,11Z,14Z,17Z)/0:0) + Eicosapentaenoyl-CoA => TG(18:4(6Z,9Z,12Z,15Z)/20:5(5Z,8Z,11Z,14Z,17Z)/20:5(5Z,8Z,11Z,14Z,17Z)) + Coenzyme A
DG(18:4(6Z,9Z,12Z,15Z)/20:5(5Z,8Z,11Z,14Z,17Z)/0:0) + Docosanoyl-CoA => TG(18:4(6Z,9Z,12Z,15Z)/20:5(5Z,8Z,11Z,14Z,17Z)/22:0) + Coenzyme A
DG(18:4(6Z,9Z,12Z,15Z)/20:5(5Z,8Z,11Z,14Z,17Z)/0:0) + Erucoyl-CoA => TG(18:4(6Z,9Z,12Z,15Z)/20:5(5Z,8Z,11Z,14Z,17Z)/22:1(13Z)) + Coenzyme A
DG(18:4(6Z,9Z,12Z,15Z)/20:5(5Z,8Z,11Z,14Z,17Z)/0:0) + Docosadienoyl-CoA => TG(18:4(6Z,9Z,12Z,15Z)/20:5(5Z,8Z,11Z,14Z,17Z)/22:2(13Z,16Z)) + Coenzyme A
DG(18:4(6Z,9Z,12Z,15Z)/20:5(5Z,8Z,11Z,14Z,17Z)/0:0) + Adrenoyl-CoA => TG(18:4(6Z,9Z,12Z,15Z)/20:5(5Z,8Z,11Z,14Z,17Z)/22:4(7Z,10Z,13Z,16Z)) + Coenzyme A
DG(18:4(6Z,9Z,12Z,15Z)/20:5(5Z,8Z,11Z,14Z,17Z)/0:0) + Osbondoyl-CoA => TG(18:4(6Z,9Z,12Z,15Z)/20:5(5Z,8Z,11Z,14Z,17Z)/22:5(4Z,7Z,10Z,13Z,16Z)) + Coenzyme A
DG(18:4(6Z,9Z,12Z,15Z)/20:5(5Z,8Z,11Z,14Z,17Z)/0:0) + Clupanodonoyl-CoA => TG(18:4(6Z,9Z,12Z,15Z)/20:5(5Z,8Z,11Z,14Z,17Z)/22:5(7Z,10Z,13Z,16Z,19Z)) + Coenzyme A
DG(18:4(6Z,9Z,12Z,15Z)/20:5(5Z,8Z,11Z,14Z,17Z)/0:0) + Docosahexaenoyl-CoA => TG(18:4(6Z,9Z,12Z,15Z)/20:5(5Z,8Z,11Z,14Z,17Z)/22:6(4Z,7Z,10Z,13Z,16Z,19Z)) + Coenzyme A
DG(18:4(6Z,9Z,12Z,15Z)/20:5(5Z,8Z,11Z,14Z,17Z)/0:0) + Tetracosanoyl-CoA   => TG(18:4(6Z,9Z,12Z,15Z)/20:5(5Z,8Z,11Z,14Z,17Z)/24:0) + Coenzyme A
DG(18:4(6Z,9Z,12Z,15Z)/20:5(5Z,8Z,11Z,14Z,17Z)/0:0) + Nervonoyl-CoA => TG(18:4(6Z,9Z,12Z,15Z)/20:5(5Z,8Z,11Z,14Z,17Z)/24:1(15Z)) + Coenzyme A
DG(18:4(6Z,9Z,12Z,15Z)/22:0/0:0) + Docosanoyl-CoA => TG(18:4(6Z,9Z,12Z,15Z)/22:0/22:0) + Coenzyme A
DG(18:4(6Z,9Z,12Z,15Z)/22:0/0:0) + Erucoyl-CoA => TG(18:4(6Z,9Z,12Z,15Z)/22:0/22:1(13Z)) + Coenzyme A
DG(18:4(6Z,9Z,12Z,15Z)/22:0/0:0) + Docosadienoyl-CoA => TG(18:4(6Z,9Z,12Z,15Z)/22:0/22:2(13Z,16Z)) + Coenzyme A
DG(18:4(6Z,9Z,12Z,15Z)/22:0/0:0) + Adrenoyl-CoA => TG(18:4(6Z,9Z,12Z,15Z)/22:0/22:4(7Z,10Z,13Z,16Z)) + Coenzyme A
DG(18:4(6Z,9Z,12Z,15Z)/22:0/0:0) + Osbondoyl-CoA => TG(18:4(6Z,9Z,12Z,15Z)/22:0/22:5(4Z,7Z,10Z,13Z,16Z)) + Coenzyme A
DG(18:4(6Z,9Z,12Z,15Z)/22:0/0:0) + Clupanodonoyl-CoA => TG(18:4(6Z,9Z,12Z,15Z)/22:0/22:5(7Z,10Z,13Z,16Z,19Z)) + Coenzyme A
DG(18:4(6Z,9Z,12Z,15Z)/22:0/0:0) + Docosahexaenoyl-CoA => TG(18:4(6Z,9Z,12Z,15Z)/22:0/22:6(4Z,7Z,10Z,13Z,16Z,19Z)) + Coenzyme A
DG(18:4(6Z,9Z,12Z,15Z)/22:0/0:0) + Tetracosanoyl-CoA   => TG(18:4(6Z,9Z,12Z,15Z)/22:0/24:0) + Coenzyme A
DG(18:4(6Z,9Z,12Z,15Z)/22:0/0:0) + Nervonoyl-CoA => TG(18:4(6Z,9Z,12Z,15Z)/22:0/24:1(15Z)) + Coenzyme A
DG(18:4(6Z,9Z,12Z,15Z)/22:1(13Z)/0:0) + Erucoyl-CoA => TG(18:4(6Z,9Z,12Z,15Z)/22:1(13Z)/22:1(13Z)) + Coenzyme A
DG(18:4(6Z,9Z,12Z,15Z)/22:1(13Z)/0:0) + Docosadienoyl-CoA => TG(18:4(6Z,9Z,12Z,15Z)/22:1(13Z)/22:2(13Z,16Z)) + Coenzyme A
DG(18:4(6Z,9Z,12Z,15Z)/22:1(13Z)/0:0) + Adrenoyl-CoA => TG(18:4(6Z,9Z,12Z,15Z)/22:1(13Z)/22:4(7Z,10Z,13Z,16Z)) + Coenzyme A
DG(18:4(6Z,9Z,12Z,15Z)/22:1(13Z)/0:0) + Osbondoyl-CoA => TG(18:4(6Z,9Z,12Z,15Z)/22:1(13Z)/22:5(4Z,7Z,10Z,13Z,16Z)) + Coenzyme A
DG(18:4(6Z,9Z,12Z,15Z)/22:1(13Z)/0:0) + Clupanodonoyl-CoA => TG(18:4(6Z,9Z,12Z,15Z)/22:1(13Z)/22:5(7Z,10Z,13Z,16Z,19Z)) + Coenzyme A
DG(18:4(6Z,9Z,12Z,15Z)/22:1(13Z)/0:0) + Docosahexaenoyl-CoA => TG(18:4(6Z,9Z,12Z,15Z)/22:1(13Z)/22:6(4Z,7Z,10Z,13Z,16Z,19Z)) + Coenzyme A
DG(18:4(6Z,9Z,12Z,15Z)/22:1(13Z)/0:0) + Tetracosanoyl-CoA   => TG(18:4(6Z,9Z,12Z,15Z)/22:1(13Z)/24:0) + Coenzyme A
DG(18:4(6Z,9Z,12Z,15Z)/22:1(13Z)/0:0) + Nervonoyl-CoA => TG(18:4(6Z,9Z,12Z,15Z)/22:1(13Z)/24:1(15Z)) + Coenzyme A
DG(18:4(6Z,9Z,12Z,15Z)/22:2(13Z,16Z)/0:0) + Docosadienoyl-CoA => TG(18:4(6Z,9Z,12Z,15Z)/22:2(13Z,16Z)/22:2(13Z,16Z)) + Coenzyme A
DG(18:4(6Z,9Z,12Z,15Z)/22:2(13Z,16Z)/0:0) + Adrenoyl-CoA => TG(18:4(6Z,9Z,12Z,15Z)/22:2(13Z,16Z)/22:4(7Z,10Z,13Z,16Z)) + Coenzyme A
DG(18:4(6Z,9Z,12Z,15Z)/22:2(13Z,16Z)/0:0) + Osbondoyl-CoA => TG(18:4(6Z,9Z,12Z,15Z)/22:2(13Z,16Z)/22:5(4Z,7Z,10Z,13Z,16Z)) + Coenzyme A
DG(18:4(6Z,9Z,12Z,15Z)/22:2(13Z,16Z)/0:0) + Clupanodonoyl-CoA => TG(18:4(6Z,9Z,12Z,15Z)/22:2(13Z,16Z)/22:5(7Z,10Z,13Z,16Z,19Z)) + Coenzyme A
DG(18:4(6Z,9Z,12Z,15Z)/22:2(13Z,16Z)/0:0) + Docosahexaenoyl-CoA => TG(18:4(6Z,9Z,12Z,15Z)/22:2(13Z,16Z)/22:6(4Z,7Z,10Z,13Z,16Z,19Z)) + Coenzyme A
DG(18:4(6Z,9Z,12Z,15Z)/22:2(13Z,16Z)/0:0) + Tetracosanoyl-CoA   => TG(18:4(6Z,9Z,12Z,15Z)/22:2(13Z,16Z)/24:0) + Coenzyme A
DG(18:4(6Z,9Z,12Z,15Z)/22:2(13Z,16Z)/0:0) + Nervonoyl-CoA => TG(18:4(6Z,9Z,12Z,15Z)/22:2(13Z,16Z)/24:1(15Z)) + Coenzyme A
DG(18:4(6Z,9Z,12Z,15Z)/22:4(7Z,10Z,13Z,16Z)/0:0) + Adrenoyl-CoA => TG(18:4(6Z,9Z,12Z,15Z)/22:4(7Z,10Z,13Z,16Z)/22:4(7Z,10Z,13Z,16Z)) + Coenzyme A
DG(18:4(6Z,9Z,12Z,15Z)/22:4(7Z,10Z,13Z,16Z)/0:0) + Osbondoyl-CoA => TG(18:4(6Z,9Z,12Z,15Z)/22:4(7Z,10Z,13Z,16Z)/22:5(4Z,7Z,10Z,13Z,16Z)) + Coenzyme A
DG(18:4(6Z,9Z,12Z,15Z)/22:4(7Z,10Z,13Z,16Z)/0:0) + Clupanodonoyl-CoA => TG(18:4(6Z,9Z,12Z,15Z)/22:4(7Z,10Z,13Z,16Z)/22:5(7Z,10Z,13Z,16Z,19Z)) + Coenzyme A
DG(18:4(6Z,9Z,12Z,15Z)/22:4(7Z,10Z,13Z,16Z)/0:0) + Docosahexaenoyl-CoA => TG(18:4(6Z,9Z,12Z,15Z)/22:4(7Z,10Z,13Z,16Z)/22:6(4Z,7Z,10Z,13Z,16Z,19Z)) + Coenzyme A
DG(18:4(6Z,9Z,12Z,15Z)/22:4(7Z,10Z,13Z,16Z)/0:0) + Tetracosanoyl-CoA   => TG(18:4(6Z,9Z,12Z,15Z)/22:4(7Z,10Z,13Z,16Z)/24:0) + Coenzyme A
DG(18:4(6Z,9Z,12Z,15Z)/22:4(7Z,10Z,13Z,16Z)/0:0) + Nervonoyl-CoA => TG(18:4(6Z,9Z,12Z,15Z)/22:4(7Z,10Z,13Z,16Z)/24:1(15Z)) + Coenzyme A
DG(18:4(6Z,9Z,12Z,15Z)/22:5(4Z,7Z,10Z,13Z,16Z)/0:0) + Osbondoyl-CoA => TG(18:4(6Z,9Z,12Z,15Z)/22:5(4Z,7Z,10Z,13Z,16Z)/22:5(4Z,7Z,10Z,13Z,16Z)) + Coenzyme A
DG(18:4(6Z,9Z,12Z,15Z)/22:5(4Z,7Z,10Z,13Z,16Z)/0:0) + Clupanodonoyl-CoA => TG(18:4(6Z,9Z,12Z,15Z)/22:5(4Z,7Z,10Z,13Z,16Z)/22:5(7Z,10Z,13Z,16Z,19Z)) + Coenzyme A
DG(18:4(6Z,9Z,12Z,15Z)/22:5(4Z,7Z,10Z,13Z,16Z)/0:0) + Docosahexaenoyl-CoA => TG(18:4(6Z,9Z,12Z,15Z)/22:5(4Z,7Z,10Z,13Z,16Z)/22:6(4Z,7Z,10Z,13Z,16Z,19Z)) + Coenzyme A
DG(18:4(6Z,9Z,12Z,15Z)/22:5(4Z,7Z,10Z,13Z,16Z)/0:0) + Tetracosanoyl-CoA   => TG(18:4(6Z,9Z,12Z,15Z)/22:5(4Z,7Z,10Z,13Z,16Z)/24:0) + Coenzyme A
DG(18:4(6Z,9Z,12Z,15Z)/22:5(4Z,7Z,10Z,13Z,16Z)/0:0) + Nervonoyl-CoA => TG(18:4(6Z,9Z,12Z,15Z)/22:5(4Z,7Z,10Z,13Z,16Z)/24:1(15Z)) + Coenzyme A
DG(18:4(6Z,9Z,12Z,15Z)/22:5(7Z,10Z,13Z,16Z,19Z)/0:0) + Clupanodonoyl-CoA => TG(18:4(6Z,9Z,12Z,15Z)/22:5(7Z,10Z,13Z,16Z,19Z)/22:5(7Z,10Z,13Z,16Z,19Z)) + Coenzyme A
DG(18:4(6Z,9Z,12Z,15Z)/22:5(7Z,10Z,13Z,16Z,19Z)/0:0) + Docosahexaenoyl-CoA => TG(18:4(6Z,9Z,12Z,15Z)/22:5(7Z,10Z,13Z,16Z,19Z)/22:6(4Z,7Z,10Z,13Z,16Z,19Z)) + Coenzyme A
DG(18:4(6Z,9Z,12Z,15Z)/22:5(7Z,10Z,13Z,16Z,19Z)/0:0) + Tetracosanoyl-CoA   => TG(18:4(6Z,9Z,12Z,15Z)/22:5(7Z,10Z,13Z,16Z,19Z)/24:0) + Coenzyme A
DG(18:4(6Z,9Z,12Z,15Z)/22:5(7Z,10Z,13Z,16Z,19Z)/0:0) + Nervonoyl-CoA => TG(18:4(6Z,9Z,12Z,15Z)/22:5(7Z,10Z,13Z,16Z,19Z)/24:1(15Z)) + Coenzyme A
DG(18:4(6Z,9Z,12Z,15Z)/22:6(4Z,7Z,10Z,13Z,16Z,19Z)/0:0) + Docosahexaenoyl-CoA => TG(18:4(6Z,9Z,12Z,15Z)/22:6(4Z,7Z,10Z,13Z,16Z,19Z)/22:6(4Z,7Z,10Z,13Z,16Z,19Z)) + Coenzyme A
DG(18:4(6Z,9Z,12Z,15Z)/22:6(4Z,7Z,10Z,13Z,16Z,19Z)/0:0) + Tetracosanoyl-CoA   => TG(18:4(6Z,9Z,12Z,15Z)/22:6(4Z,7Z,10Z,13Z,16Z,19Z)/24:0) + Coenzyme A
DG(18:4(6Z,9Z,12Z,15Z)/22:6(4Z,7Z,10Z,13Z,16Z,19Z)/0:0) + Nervonoyl-CoA => TG(18:4(6Z,9Z,12Z,15Z)/22:6(4Z,7Z,10Z,13Z,16Z,19Z)/24:1(15Z)) + Coenzyme A
DG(18:4(6Z,9Z,12Z,15Z)/24:0/0:0) + Tetracosanoyl-CoA   => TG(18:4(6Z,9Z,12Z,15Z)/24:0/24:0) + Coenzyme A
DG(18:4(6Z,9Z,12Z,15Z)/24:0/0:0) + Nervonoyl-CoA => TG(18:4(6Z,9Z,12Z,15Z)/24:0/24:1(15Z)) + Coenzyme A
DG(18:4(6Z,9Z,12Z,15Z)/24:1(15Z)/0:0) + Nervonoyl-CoA => TG(18:4(6Z,9Z,12Z,15Z)/24:1(15Z)/24:1(15Z)) + Coenzyme A
DG(20:0/20:0/0:0) + Eicosanoyl-CoA => TG(20:0/20:0/20:0) + Coenzyme A
DG(20:0/20:0/0:0) + Gondoyl-CoA => TG(20:0/20:0/20:1(11Z))[iso3] + Coenzyme A
DG(20:0/20:0/0:0) + Eicosadienoyl-CoA => TG(20:0/20:0/20:2(11Z,14Z)) + Coenzyme A
DG(20:0/20:0/0:0) + Meadoyl-CoA => TG(20:0/20:0/20:3(5Z,8Z,11Z)) + Coenzyme A
DG(20:0/20:0/0:0) + Dihomo-γ-Linolenoyl-CoA => TG(20:0/20:0/20:3(8Z,11Z,14Z)) + Coenzyme A
DG(20:0/20:0/0:0) + Arachidonyl-CoA => TG(20:0/20:0/20:4(5Z,8Z,11Z,14Z))[iso3] + Coenzyme A
DG(20:0/20:0/0:0) + Eicosatetraenoyl-CoA => TG(20:0/20:0/20:4(8Z,11Z,14Z,17Z)) + Coenzyme A
DG(20:0/20:0/0:0) + Eicosapentaenoyl-CoA => TG(20:0/20:0/20:5(5Z,8Z,11Z,14Z,17Z)) + Coenzyme A
DG(20:0/20:0/0:0) + Docosanoyl-CoA => TG(20:0/20:0/22:0) + Coenzyme A
DG(20:0/20:0/0:0) + Erucoyl-CoA => TG(20:0/20:0/22:1(13Z)) + Coenzyme A
DG(20:0/20:0/0:0) + Docosadienoyl-CoA => TG(20:0/20:0/22:2(13Z,16Z)) + Coenzyme A
DG(20:0/20:0/0:0) + Adrenoyl-CoA => TG(20:0/20:0/22:4(7Z,10Z,13Z,16Z)) + Coenzyme A
DG(20:0/20:0/0:0) + Osbondoyl-CoA => TG(20:0/20:0/22:5(4Z,7Z,10Z,13Z,16Z)) + Coenzyme A
DG(20:0/20:0/0:0) + Clupanodonoyl-CoA => TG(20:0/20:0/22:5(7Z,10Z,13Z,16Z,19Z)) + Coenzyme A
DG(20:0/20:0/0:0) + Docosahexaenoyl-CoA => TG(20:0/20:0/22:6(4Z,7Z,10Z,13Z,16Z,19Z)) + Coenzyme A
DG(20:0/20:0/0:0) + Tetracosanoyl-CoA   => TG(20:0/20:0/24:0) + Coenzyme A
DG(20:0/20:0/0:0) + Nervonoyl-CoA => TG(20:0/20:0/24:1(15Z)) + Coenzyme A
DG(20:0/20:1(11Z)/0:0) + Gondoyl-CoA => TG(20:0/20:1(11Z)/20:1(11Z))[iso3] + Coenzyme A
DG(20:0/20:1(11Z)/0:0) + Eicosadienoyl-CoA => TG(20:0/20:1(11Z)/20:2(11Z,14Z)) + Coenzyme A
DG(20:0/20:1(11Z)/0:0) + Meadoyl-CoA => TG(20:0/20:1(11Z)/20:3(5Z,8Z,11Z)) + Coenzyme A
DG(20:0/20:1(11Z)/0:0) + Dihomo-γ-Linolenoyl-CoA => TG(20:0/20:1(11Z)/20:3(8Z,11Z,14Z)) + Coenzyme A
DG(20:0/20:1(11Z)/0:0) + Arachidonyl-CoA => TG(20:0/20:1(11Z)/20:4(5Z,8Z,11Z,14Z))[iso6] + Coenzyme A
DG(20:0/20:1(11Z)/0:0) + Eicosatetraenoyl-CoA => TG(20:0/20:1(11Z)/20:4(8Z,11Z,14Z,17Z)) + Coenzyme A
DG(20:0/20:1(11Z)/0:0) + Eicosapentaenoyl-CoA => TG(20:0/20:1(11Z)/20:5(5Z,8Z,11Z,14Z,17Z)) + Coenzyme A
DG(20:0/20:1(11Z)/0:0) + Docosanoyl-CoA => TG(20:0/20:1(11Z)/22:0) + Coenzyme A

Enzyme or complex: Diacylglycerol O-acyltransferase (Diacylglycerol O-acyltransferase 1, DGAT1, UniProt Q8MK44) (part 16 of 33)